Cardiolipin Biosynthesis CL(i-12:0/13:0/13:0/21:0) (SMP0305723)

Organism: Mus musculus
Category: Metabolite Pathway / Metabolic

Summary
Cardiolipin (CL) is an important component of the inner mitochondrial membrane where it constitutes about 20% of the total lipid composition. It is essential for the optimal function of numerous enzymes that are involved in mitochondrial energy metabolism (Wikipedia). Cardiolipin biosynthesis occurs mainly in the mitochondria, but there also exists an alternative synthesis route for CDP-diacylglycerol that takes place in the endoplasmic reticulum. This second route may supplement this pathway. All membrane-localized enzymes are coloured dark green in the image. First, dihydroxyacetone phosphate (or glycerone phosphate) from glycolysis is used by the cytosolic enzyme glycerol-3-phosphate dehydrogenase [NAD(+)] to synthesize sn-glycerol 3-phosphate. Second, the mitochondrial outer membrane enzyme glycerol-3-phosphate acyltransferase esterifies an acyl-group to the sn-1 position of sn-glycerol 3-phosphate to form 1-acyl-sn-glycerol 3-phosphate (lysophosphatidic acid or LPA). Third, the enzyme 1-acyl-sn-glycerol-3-phosphate acyltransferase converts LPA into phosphatidic acid (PA or 1,2-diacyl-sn-glycerol 3-phosphate) by esterifying an acyl-group to the sn-2 position of the glycerol backbone. PA is then transferred to the inner mitochondrial membrane to continue cardiolipin synthesis. Fourth, magnesium-dependent phosphatidate cytidylyltransferase catalyzes the conversion of PA into CDP-diacylglycerol. Fifth, CDP-diacylglycerol--glycerol-3-phosphate 3-phosphatidyltransferase synthesizes phosphatidylglycerophosphate (PGP). Sixth, phosphatidylglycerophosphatase and protein-tyrosine phosphatase dephosphorylates PGP to form phosphatidylglycerol (PG). Last, cardiolipin synthase catalyzes the synthesis of cardiolipin by transferring a phosphatidyl group from a second CDP-diacylglycerol to PG. It requires a divalent metal cation cofactor.

Reactions among these elements
1. Dihydroxyacetone phosphate + NADH => Glycerol 3-phosphate + NAD; catalysed by Glycerol-3-phosphate dehydrogenase [NAD(+)], cytoplasmic (Gpd1)
2. Isododecanoyl-CoA + Glycerol 3-phosphate => Coenzyme A + LysoPA(i-12:0/0:0); catalysed by Glycerol-3-phosphate acyltransferase

Proteins
Glycerol-3-phosphate dehydrogenase [NAD(+)], cytoplasmic (Gpd1, P13707); Glycerol-3-phosphate dehydrogenase [NAD(+)], cytoplasmic (Gpd1, Q5DTS5); 1-Acyl-sn-glycerol-3-phosphate acyltransferase epsilon (Agpat5, Q9D1E8); 1-acyl-sn-glycerol-3-phosphate acyltransferase epsilon (Agpat5, Q8CGN6); Phosphatidate cytidylyltransferase 2 (Cds2, Q99L43); Phosphatidate cytidylyltransferase 2 (Cds2, Q6NSU1); CDP-diacylglycerol--glycerol-3-phosphate 3-phosphatidyltransferase, mitochondrial (Pgs1, Q8BHF7); CDP-diacylglycerol--glycerol-3-phosphate 3-phosphatidyltransferase, mitochondrial (Pgs1, Q8R4R7); Phosphatidylglycerophosphatase and protein-tyrosine phosphatase 1 (Ptpmt1, Q66GT5); Phosphatidylglycerophosphatase and protein-tyrosine phosphatase 1 (Ptpmt1, Q9D622); Glycerol-3-phosphate acyltransferase; Cardiolipin synthase

Genes in the diagram
Gpam, Crls1

Metabolites
Coenzyme A; Cytidine monophosphate; Cytidine triphosphate; Dihydroxyacetone phosphate; Glycerol 3-phosphate; Hydrogen Ion; Isododecanoyl-CoA; LysoPA(i-12:0/0:0); NAD; NADH; PG(16:0/16:0); Phosphate; Pyrophosphate; Tridecanoyl-CoA; Water

References
PMID 3027100, PMID 3755721, PMID 3015943, PMID 1721057, PMID 16682971, PMID 16141072